Path2Models BMID000000141935: Zeatin biosynthesis
Organism: Flavobacteriaceae bacterium (strain 3519-10)
1 reaction and 1 gene.
The model assigns no subsystems; reactions are grouped by the KEGG pathway of their KEGG reaction, so a group may be only a fragment of its pathway. Arrows are two-way because the pipeline did not curate directions.

1. delta2-isopentenyl-diphosphate:tRNA isopentenyltransferase (MNXR59223_i), EC 2.5.1.75, 2.5.1.8
   Dimethylallyl diphosphate + polynucleotide <-> diphosphate(3-) + tRNA containing 6-isopentenyladenosine  (intracellular)
   Genes: FIC_00293